Arginine and proline metabolism in Xanthomonas axonopodis
Subsystem of Xanthomonas_axonopodis_pv__manihotis_str__CIO151_SEED_model (davidoctaviobotero/Xpm_metabolic_model), a genome-scale metabolic model of Xanthomonas axonopodis. It holds 33 reactions and 39 genes.
The model file names no subsystems; reactions are grouped by the subsystem or pathway that their identifiers have in BiGG, VMH, KEGG or MetaCyc, so a group may be only a fragment of its pathway.

1. N2-succinyl-L-ornithine:2-oxoglutarate 5-aminotransferase (rxn02944_c0), EC 2.6.1.13, 2.6.1.81
   2-Oxoglutarate + N2-Succinyl-L-ornithine ⇌ L-Glutamate + N-Succinyl-L-glutamate 5-semialdehyde  (cytosol_0)
   Genes: fig|1185660.4.peg.2157

2. ATP:L-glutamate 5-phosphotransferase (rxn00179_c0), EC 2.7.2.11
   ATP + L-Glutamate ⇌ ADP + L-Glutamyl 5-phosphate  (cytosol_0)
   Genes: fig|1185660.4.peg.1999

3. L glutamate 5 semialdehyde NADP 5 oxidoreductase phosphorylating (rxn02373_c0), EC 1.2.1.41
   NADPH + H+ + L-Glutamyl 5-phosphate → NADP + Phosphate + L-Glutamate5-semialdehyde  (cytosol_0)
   Genes: fig|1185660.4.peg.1998

4. L-glutamate 5-semialdehyde dehydratase (spontaneous) (rxn02374_c0)
   L-Glutamate5-semialdehyde → H2O + H+ + 1-Pyrroline-5-carboxylate  (cytosol_0)
   Genes: unknown gene

5. Proline dehydrogenase (rxn09188_c0), EC 1.5.99.8
   FAD + L-Proline ⇌ FADH2 + 1-Pyrroline-5-carboxylate  (cytosol_0)
   Genes: fig|1185660.4.peg.3682

6. L-Proline:NADP+ 5-oxidoreductase (rxn00931_c0), EC 1.5.1.2
   NADP + L-Proline ⇌ NADPH + 2 H+ + 1-Pyrroline-5-carboxylate  (cytosol_0)
   Genes: fig|1185660.4.peg.3138

7. L-Proline:NAD+ 5-oxidoreductase (rxn00929_c0), EC 1.5.1.2
   NAD + L-Proline ⇌ NADH + 2 H+ + 1-Pyrroline-5-carboxylate  (cytosol_0)
   Genes: fig|1185660.4.peg.3138

8. L-Ornithine:2-oxo-acid aminotransferase (rxn00467_c0), EC 2.6.1.13
   2-Oxoglutarate + Ornithine ⇌ L-Glutamate + L-Glutamate5-semialdehyde  (cytosol_0)
   Genes: fig|1185660.4.peg.2157

9. Acetyl-CoA:L-glutamate N-acetyltransferase (rxn00192_c0), EC 2.3.1.1
   Acetyl-CoA + L-Glutamate → CoA + H+ + N-Acetyl-L-glutamate  (cytosol_0)
   Genes: fig|1185660.4.peg.3151 or fig|1185660.4.peg.2286 or fig|1185660.4.peg.1448 or fig|1185660.4.peg.2003 or fig|1185660.4.peg.4127 or fig|1185660.4.peg.3346 or fig|1185660.4.peg.774

10. ATP:N-acetyl-L-glutamate 5-phosphotransferase (rxn01917_c0), EC 2.7.2.8
   ATP + N-Acetyl-L-glutamate ⇌ ADP + n-acetylglutamyl-phosphate  (cytosol_0)
   Genes: fig|1185660.4.peg.2004 or fig|1185660.4.peg.2004

11. N acetyl L glutamate 5 semialdehyde NADP 5 oxidoreductase phosphrylating (rxn02465_c0), EC 1.2.1.38
   NADPH + H+ + n-acetylglutamyl-phosphate → NADP + Phosphate + 2-Acetamido-5-oxopentanoate  (cytosol_0)
   Genes: fig|1185660.4.peg.2002

12. N2-Acetyl-L-ornithine:2-oxoglutarate aminotransferase (rxn01637_c0), EC 2.6.1.11
   2-Oxoglutarate + N-Acetylornithine ⇌ L-Glutamate + 2-Acetamido-5-oxopentanoate  (cytosol_0)
   Genes: fig|1185660.4.peg.2157 or fig|1185660.4.peg.3257

13. L-Glutamate 5-semialdehyde:NAD+ oxidoreductase (rxn00183_c0), EC 1.2.1.88, 1.5.1.12
   H2O + NAD + L-Glutamate5-semialdehyde → NADH + L-Glutamate + 2 H+  (cytosol_0)
   Genes: fig|1185660.4.peg.3682

14. Creatinine iminohydrolase (rxn02090_c0), EC 3.5.4.1, 3.5.4.21
   H2O + H+ + Creatinine ⇌ NH3 + N-Methylhydantoin  (cytosol_0)
   Genes: fig|1185660.4.peg.3586 or fig|1185660.4.peg.778

15. 1-Pyrroline-4-hydroxy-2-carboxylate aminohydrolase (decyclizing) (rxn01635_c0), EC 3.5.4.22
   NH3 + 2,5-Dioxopentanoate → H2O + H+ + 1-Pyrroline-4-hydroxy-2-carboxylate  (cytosol_0)
   Genes: fig|1185660.4.peg.2465 or fig|1185660.4.peg.775

16. gamma-glutamyl-gamma aminobutyric acid dehydrogenase (rxn05127_c0), EC 1.2.1.-
   H2O + NADP + gamma-glutamyl-gamma-butyraldehyde → NADPH + 2 H+ + gamma-Glutamyl-GABA  (cytosol_0)
   Genes: fig|1185660.4.peg.2630

17. 4-Guanidinobutanamide amidohydrolase (rxn02275_c0), EC 3.5.1.4
   H2O + 4-Guanidinobutanamide → NH3 + 4-Guanidinobutanoate  (cytosol_0)
   Genes: fig|1185660.4.peg.1978 or fig|1185660.4.peg.2410

18. 4-Guanidinobutanoate amidinohydrolase (rxn01462_c0), EC 3.5.3.7
   H2O + 4-Guanidinobutanoate ⇌ Urea + GABA  (cytosol_0)
   Genes: fig|1185660.4.peg.664

19. L Arginine 4 aminobutanoate amidinotransferase (rxn01461_c0), EC 2.1.4.1
   L-Arginine + GABA ⇌ Ornithine + 4-Guanidinobutanoate  (cytosol_0)
   Genes: fig|1185660.4.peg.933

20. L ornithine carboxy lyase putrescine forming (rxn00470_c0), EC 4.1.1.17
   Ornithine + H+ → CO2 + Putrescine  (cytosol_0)
   Genes: fig|1185660.4.peg.3122

21. N2-Acetyl-L-ornithine amidohydrolase (rxn00469_c0), EC 3.5.1.14, 3.5.1.16
   H2O + N-Acetylornithine ⇌ Acetate + Ornithine  (cytosol_0)
   Genes: fig|1185660.4.peg.2005 or fig|1185660.4.peg.3164

22. L arginine carboxy lyase agmatine forming (rxn00405_c0), EC 4.1.1.19
   L-Arginine + H+ → CO2 + Agmatine  (cytosol_0)
   Genes: fig|1185660.4.peg.3803

23. Agmatine iminohydrolase (rxn01029_c0), EC 3.5.3.12
   H2O + Agmatine → NH3 + N-Carbamoylputrescine  (cytosol_0)
   Genes: fig|1185660.4.peg.2408

24. N-Carbamoylputrescine amidohydrolase (rxn00853_c0), EC 3.5.1.53
   H2O + 2 H+ + N-Carbamoylputrescine → CO2 + NH3 + Putrescine  (cytosol_0)
   Genes: fig|1185660.4.peg.2410

25. L-Arginine amidinohydrolase (rxn00394_c0), EC 3.5.3.1
   H2O + L-Arginine → Ornithine + Urea  (cytosol_0)
   Genes: fig|1185660.4.peg.3883

26. carbamoyl-phosphate:N2-acetyl-L-ornithine carbamoyltransferase (rxn05012_c0), EC 2.1.3.9
   Carbamoylphosphate + N-Acetylornithine → Phosphate + H+ + N-Acetyl-L-citrulline  (cytosol_0)
   Genes: fig|1185660.4.peg.2008 or fig|1185660.4.peg.3200

27. 4-Aminobutyraldehyde:NAD+ oxidoreductase (rxn01459_c0), EC 1.2.1.3
   H2O + NADP + 4-Aminobutanal → NADPH + 2 H+ + GABA  (cytosol_0)
   Genes: fig|1185660.4.peg.4079 or fig|1185660.4.peg.911 or fig|1185660.4.peg.4080 or fig|1185660.4.peg.4081

28. L-Proline,2-oxoglutarate:oxygen oxidoreductase (4-hydroxylating) (rxn00932_c0), EC 1.14.11.2, 1.14.11.57
   O2 + 2-Oxoglutarate + L-Proline → CO2 + Succinate + trans-4-Hydroxy-L-proline  (cytosol_0)
   Genes: fig|1185660.4.peg.1584 or fig|1185660.4.peg.727

29. trans-4-Hydroxy-L-proline 2-epimerase (rxn02360_c0), EC 5.1.1.8
   trans-4-Hydroxy-L-proline ⇌ cis-4-Hydroxy-D-proline  (cytosol_0)
   Genes: fig|1185660.4.peg.4413

30. trans 4 Hydroxy L proline acceptor oxidoreductase (rxn02359_c0), EC 1.5.-.-
   FAD + trans-4-Hydroxy-L-proline ⇌ FADH2 + 3-Hydroxy-L-1-pyrroline-5-carboxylate  (cytosol_0)
   Genes: fig|1185660.4.peg.3682

31. 4-aminobutanal:NAD+ 1-oxidoreductase (rxn01851_c0), EC 1.2.1.-, 1.2.1.19, 1.2.1.3
   H2O + NAD + 4-Aminobutanal → NADH + 2 H+ + GABA  (cytosol_0)
   Genes: (fig|1185660.4.peg.4080 or fig|1185660.4.peg.911 or fig|1185660.4.peg.4079 or fig|1185660.4.peg.4081) or fig|1185660.4.peg.2630

32. rxn05126 (rxn05126_c0), EC 1.2.1.-
   H2O + NAD + gamma-glutamyl-gamma-butyraldehyde → NADH + 2 H+ + gamma-Glutamyl-GABA  (cytosol_0)
   Genes: fig|1185660.4.peg.2630

33. proline racemase (rxn00933_c0), EC 5.1.1.4
   L-Proline ⇌ D-Proline  (cytosol_0)
   Genes: fig|1185660.4.peg.4413